output_orthofinder_from_CFT073 (PaulineGHG/aucomana): adenine and adenosine salvage III
Organism: an organism or community that the file does not name
4 reactions and 4 genes.

1. Adenosine deaminase (ADENODEAMIN-RXN)
   adenosine + H+ + H2O → inosine + ammonium  (cytosol)
   Genes: UTI89_C1811

2. Purine nucleoside phosphorylase (INOPHOSPHOR-RXN)
   inosine + phosphate ⇌ hypoxanthine + α-D-ribose-1-phosphate  (cytosol)
   Genes: UTI89_C5155

3. Hypoxanthine phosphoribosyltransferase (HYPOXANPRIBOSYLTRAN-RXN)
   hypoxanthine + 5-phospho-α-D-ribose 1-diphosphate → IMP + diphosphate  (cytosol)
   Genes: (UTI89_C0278) or (UTI89_C0138)

4. Purine nucleoside phosphorylase (ADENPHOSPHOR-RXN)
   adenosine + phosphate ⇌ adenine + α-D-ribose-1-phosphate  (cytosol)
   Genes: UTI89_C5155

Genes: UTI89_C1811, UTI89_C5155, UTI89_C0278, UTI89_C0138